One subsystem of 1673717.0 (lanl/friendlyNets), a genome-scale metabolic model of Anaeromassilibacillus senegalensis: 11 reactions and 10 genes.
The model file names no subsystems; reactions are grouped by the subsystem or pathway that their identifiers have in BiGG, VMH, KEGG or MetaCyc, so a group may be only a fragment of its pathway.

1. N-Acetyl-D-glucosamine-6-phosphate amidohydrolase, EC 3.5.1.25
   N-Acetyl-D-glucosamine 6-phosphate + H2O ⇌ Acetate + D-Glucosamine phosphate  (cytosol)
   Genes: WP_050698893.1

2. D-glucosamine-6-phosphate aminohydrolase (ketol isomerizing), EC 3.5.99.6
   H2O + D-Glucosamine phosphate → NH3 + D-fructose-6-phosphate  (cytosol)
   Genes: WP_050698200.1

3. D-Glucosamine 1-phosphate 1,6-phosphomutase, EC 5.4.2.10
   D-Glucosamine1-phosphate ⇌ D-Glucosamine phosphate  (cytosol)
   Genes: WP_050699047.1

4. UDP-N-acetylmuramate:NADP+ oxidoreductase, EC 1.1.1.158, 1.3.1.98
   NADP + UDP-MurNAc ⇌ UDP-N-acetylglucosamine enolpyruvate + NADPH + H+  (cytosol)
   Genes: WP_050697845.1

5. chitobiose N-acetylglucosaminohydrolase, EC 3.2.1.52
   Chitobiose + H2O → 2 N-Acetyl-D-glucosamine  (cytosol)
   Genes: WP_050699296.1

6. Acetyl-CoA:D-glucosamine-1-phosphate N-acetyltransferase, EC 2.3.1.157
   D-Glucosamine1-phosphate + Acetyl-CoA → N-Acetyl-D-glucosamine1-phosphate + CoA + H+  (cytosol)
   Genes: (WP_050699096.1 or WP_074017362.1) and WP_074017362.1

7. UTP:N-acetyl-alpha-D-glucosamine-1-phosphate uridylyltransferase, EC 2.7.7.23
   UTP + N-Acetyl-D-glucosamine1-phosphate → PPi + UDP-N-acetylglucosamine  (cytosol)
   Genes: (WP_050699096.1 or WP_074017362.1) and WP_074017362.1

8. Phosphoenolpyruvate:UDP-N-acetyl-D-glucosamine 1-carboxyvinyl-transferase, EC 2.5.1.7
   UDP-N-acetylglucosamine + Phosphoenolpyruvate → Phosphate + UDP-N-acetylglucosamine enolpyruvate  (cytosol)
   Genes: WP_050697429.1 or WP_050697865.1

9. UDP-N-acetyl-D-glucosamine:NAD+ 6-oxidoreductase, EC 1.1.1.136
   H2O + 2 NAD + UDP-N-acetylglucosamine ⇌ UDP-N-acetyl-D-glucosaminouronate + 2 NADH + 3 H+  (cytosol)
   Genes: WP_050698525.1

10. UDP-N-acetyl-D-glucosamine 4-epimerase, EC 5.1.3.2, 5.1.3.7
   UDP-N-acetylglucosamine → UDP-N-acetyl-D-galactosamine  (cytosol)

11. UDP-N-acetyl-D-glucosamine 2-epimerase, EC 5.1.3.14
   UDP-N-acetylglucosamine → UDP-N-acetyl-D-mannosamine  (cytosol)

Genes: WP_050698893.1, WP_050698200.1, WP_050697845.1, WP_050697429.1, WP_050697865.1, WP_050699296.1, WP_050698525.1, WP_050699096.1, WP_074017362.1, WP_050699047.1

Subsystem: Amino sugar and nucleotide sugar metabolism